One subsystem of Model Exported from COBRA Toolbox (emilpaulitz/PCM), a genome-scale metabolic model of an organism or community that the file does not name: 71 reactions and 12 genes.

1. carotenoid beta-end group lyase (decyclizing), EC 5.5.1.19
   Lycopene + 0.447296 prot_standard → gamma-carotene  (chloroplast)

2. carotenoid beta-end group lyase (decyclizing), EC 5.5.1.19
   gamma-carotene + 0.447296 prot_standard → beta-Carotene  (chloroplast)

3. beta-carotene,reduced ferredoxin [iron-sulfur] cluster:oxygen 3-oxidoreductase, EC 1.14.15.24
   O2, oxygen + 2 H+, proton + 2 Reduced ferredoxin + beta-Carotene + 24.5069 prot_G01014 → H2O, water + 2 Oxidized ferredoxin + beta-Cryptoxanthin  (chloroplast)
   Genes: ATws_4_4G32880

4. (reversible)
   2 H2O, water + 2 delta-Carotene + 0.447296 prot_standard → O2, oxygen + 2 alpha-Zeacarotene  (chloroplast)
   Note: GPR unknown but connects the carotenoid metabolism

5. zeaxanthin,NADH:oxygen oxidoreductase, EC 1.14.15.21
   O2, oxygen + 2 H+, proton + 2 Reduced ferredoxin + Zeaxanthin + 2.12108 prot_G01338 → H2O, water + 2 Oxidized ferredoxin + Antheraxanthin  (chloroplast)
   Genes: ATws_4_5G65460

6. alpha-carotene,reduced ferredoxin [iron-sulfur] cluster:oxygen 3-oxidoreductase (reversible), EC 1.14.15.24
   H2O, water + 2 Oxidized ferredoxin + Zeinoxanthin + 19.7299 prot_G01014 → O2, oxygen + 2 H+, proton + 2 Reduced ferredoxin + alpha-Carotene  (chloroplast)
   Genes: ATws_4_4G32880

7. zeaxanthin,NADH:oxygen oxidoreductase, EC 1.14.15.21
   O2, oxygen + 2 H+, proton + 2 Reduced ferredoxin + Antheraxanthin + 1.76881 prot_G01338 → H2O, water + 2 Oxidized ferredoxin + Violaxanthin  (chloroplast)
   Genes: ATws_4_5G65460

8. alpha-carotene,reduced ferredoxin [iron-sulfur] cluster:oxygen 3-oxidoreductase (reversible), EC 1.14.15.24
   H2O, water + 2 Oxidized ferredoxin + Zeinoxanthin + 0.53664 prot_G01368 → O2, oxygen + 2 H+, proton + 2 Reduced ferredoxin + alpha-Carotene  (chloroplast)
   Genes: ATws_4_5G51150

9. rxn04770
   O2, oxygen + 2 alpha-Zeacarotene + 0.447296 prot_standard → 2 H2O, water + 2 delta-Carotene  (chloroplast)
   Note: GPR unknown but connects the carotenoid metabolism

10. zeinoxanthin,[reduced NADPH---hemoprotein reductase]:oxygen oxidoreductase (3-hydroxylating) (reversible), EC 1.14.14.158
   H2O, water + [Oxidized NADPH---hemoprotein reductase] + Lutein + 8.69093 prot_G00694 → O2, oxygen + H+, proton + [Reduced NADPH---hemoprotein reductase] + Zeinoxanthin  (chloroplast)
   Genes: ATws_4_3G48380

11. alpha-carotene,reduced ferredoxin [iron-sulfur] cluster:oxygen 3-oxidoreductase, EC 1.14.15.24
   O2, oxygen + 2 H+, proton + 2 Reduced ferredoxin + alpha-Carotene + 21.3276 prot_G01014 → H2O, water + 2 Oxidized ferredoxin + Zeinoxanthin  (chloroplast)
   Genes: ATws_4_4G32880

12. echinenone,reduced ferredoxin [iron-sulfur] cluster:oxygen 3-oxidoreductase (reversible), EC 1.14.15.24
   H2O, water + 2 Oxidized ferredoxin + 3'-Hydroxyechinenone + 22.1477 prot_G01014 → O2, oxygen + 2 H+, proton + 2 Reduced ferredoxin + Echinenone  (chloroplast)
   Genes: ATws_4_4G32880

13. alpha-carotene,reduced ferredoxin [iron-sulfur] cluster:oxygen 3-oxidoreductase, EC 1.14.15.24
   O2, oxygen + 2 H+, proton + 2 Reduced ferredoxin + alpha-Carotene + 0.559052 prot_G01368 → H2O, water + 2 Oxidized ferredoxin + Zeinoxanthin  (chloroplast)
   Genes: ATws_4_5G51150

14. echinenone,reduced ferredoxin [iron-sulfur] cluster:oxygen 3-oxidoreductase (reversible), EC 1.14.15.24
   H2O, water + 2 Oxidized ferredoxin + 3'-Hydroxyechinenone + 0.575142 prot_G01368 → O2, oxygen + 2 H+, proton + 2 Reduced ferredoxin + Echinenone  (chloroplast)
   Genes: ATws_4_5G51150

15. zeinoxanthin,[reduced NADPH---hemoprotein reductase]:oxygen oxidoreductase (3-hydroxylating), EC 1.14.14.158
   O2, oxygen + H+, proton + [Reduced NADPH---hemoprotein reductase] + Zeinoxanthin + 17.8063 prot_G00694 → H2O, water + [Oxidized NADPH---hemoprotein reductase] + Lutein  (chloroplast)
   Genes: ATws_4_3G48380

16. echinenone,reduced ferredoxin [iron-sulfur] cluster:oxygen 3-oxidoreductase (reversible), EC 1.14.15.24
   H2O, water + 2 Oxidized ferredoxin + 3-Hydroxyechinenone + 22.0016 prot_G01014 → O2, oxygen + 2 H+, proton + 2 Reduced ferredoxin + Echinenone  (chloroplast)
   Genes: ATws_4_4G32880

17. beta-carotene,reduced ferredoxin [iron-sulfur] cluster:oxygen 3-oxidoreductase, EC 1.14.15.24
   O2, oxygen + 2 H+, proton + 2 Reduced ferredoxin + beta-Carotene + 0.981764 prot_G01368 → H2O, water + 2 Oxidized ferredoxin + beta-Cryptoxanthin  (chloroplast)
   Genes: ATws_4_5G51150

18. echinenone,reduced ferredoxin [iron-sulfur] cluster:oxygen 3-oxidoreductase (reversible), EC 1.14.15.24
   H2O, water + 2 Oxidized ferredoxin + 3-Hydroxyechinenone + 0.612239 prot_G01368 → O2, oxygen + 2 H+, proton + 2 Reduced ferredoxin + Echinenone  (chloroplast)
   Genes: ATws_4_5G51150

19. beta-cryptoxanthin,reduced ferredoxin [iron-sulfur] cluster:oxygen 3-oxidoreductase, EC 1.14.15.24
   O2, oxygen + 2 H+, proton + 2 Reduced ferredoxin + beta-Cryptoxanthin + 21.7211 prot_G01014 → H2O, water + 2 Oxidized ferredoxin + Zeaxanthin  (chloroplast)
   Genes: ATws_4_4G32880

20. 3'-hydroxyechinenone,reduced ferredoxin [iron-sulfur] cluster:oxygen 3-oxidoreductase (reversible), EC 1.14.15.24
   H2O, water + 2 Oxidized ferredoxin + Adonixanthin + 20.1469 prot_G01014 → O2, oxygen + 2 H+, proton + 2 Reduced ferredoxin + 3'-Hydroxyechinenone  (chloroplast)
   Genes: ATws_4_4G32880

21. beta-cryptoxanthin,reduced ferredoxin [iron-sulfur] cluster:oxygen 3-oxidoreductase, EC 1.14.15.24
   O2, oxygen + 2 H+, proton + 2 Reduced ferredoxin + beta-Cryptoxanthin + 0.634635 prot_G01368 → H2O, water + 2 Oxidized ferredoxin + Zeaxanthin  (chloroplast)
   Genes: ATws_4_5G51150

22. 3'-hydroxyechinenone,reduced ferredoxin [iron-sulfur] cluster:oxygen 3-oxidoreductase (reversible), EC 1.14.15.24
   H2O, water + 2 Oxidized ferredoxin + Adonixanthin + 0.587148 prot_G01368 → O2, oxygen + 2 H+, proton + 2 Reduced ferredoxin + 3'-Hydroxyechinenone  (chloroplast)
   Genes: ATws_4_5G51150

23. echinenone,reduced ferredoxin [iron-sulfur] cluster:oxygen 3-oxidoreductase, EC 1.14.15.24
   O2, oxygen + 2 H+, proton + 2 Reduced ferredoxin + Echinenone + 24.3652 prot_G01014 → H2O, water + 2 Oxidized ferredoxin + 3'-Hydroxyechinenone  (chloroplast)
   Genes: ATws_4_4G32880

24. 3-hydroxyechinenone,reduced ferredoxin [iron-sulfur] cluster:oxygen 3-oxidoreductase (reversible), EC 1.14.15.24
   H2O, water + 2 Oxidized ferredoxin + Adonixanthin + 20.1469 prot_G01014 → O2, oxygen + 2 H+, proton + 2 Reduced ferredoxin + 3-Hydroxyechinenone  (chloroplast)
   Genes: ATws_4_4G32880

25. echinenone,reduced ferredoxin [iron-sulfur] cluster:oxygen 3-oxidoreductase, EC 1.14.15.24
   O2, oxygen + 2 H+, proton + 2 Reduced ferredoxin + Echinenone + 0.599858 prot_G01368 → H2O, water + 2 Oxidized ferredoxin + 3'-Hydroxyechinenone  (chloroplast)
   Genes: ATws_4_5G51150

26. 3-hydroxyechinenone,reduced ferredoxin [iron-sulfur] cluster:oxygen 3-oxidoreductase (reversible), EC 1.14.15.24
   H2O, water + 2 Oxidized ferredoxin + Adonixanthin + 0.587148 prot_G01368 → O2, oxygen + 2 H+, proton + 2 Reduced ferredoxin + 3-Hydroxyechinenone  (chloroplast)
   Genes: ATws_4_5G51150

27. echinenone,reduced ferredoxin [iron-sulfur] cluster:oxygen 3-oxidoreductase, EC 1.14.15.24
   O2, oxygen + 2 H+, proton + 2 Reduced ferredoxin + Echinenone + 24.3652 prot_G01014 → H2O, water + 2 Oxidized ferredoxin + 3-Hydroxyechinenone  (chloroplast)
   Genes: ATws_4_4G32880

28. alpha-carotene,[reduced NADPH---hemoprotein reductase]:oxygen oxidoreductase (3-hydroxylating) (reversible), EC 1.14.14.158
   H2O, water + [Oxidized NADPH---hemoprotein reductase] + alpha-Cryptoxanthin + 6.05567 prot_G00694 → O2, oxygen + H+, proton + [Reduced NADPH---hemoprotein reductase] + alpha-Carotene  (chloroplast)
   Genes: ATws_4_3G48380

29. echinenone,reduced ferredoxin [iron-sulfur] cluster:oxygen 3-oxidoreductase, EC 1.14.15.24
   O2, oxygen + 2 H+, proton + 2 Reduced ferredoxin + Echinenone + 0.599858 prot_G01368 → H2O, water + 2 Oxidized ferredoxin + 3-Hydroxyechinenone  (chloroplast)
   Genes: ATws_4_5G51150

30. alpha-cryptoxanthin,reduced ferredoxin [iron-sulfur] cluster:oxygen 3-oxidoreductase (reversible), EC 1.14.15.24
   H2O, water + 2 Oxidized ferredoxin + Lutein + 20.1571 prot_G01014 → O2, oxygen + 2 H+, proton + 2 Reduced ferredoxin + alpha-Cryptoxanthin  (chloroplast)
   Genes: ATws_4_4G32880

31. 3'-hydroxyechinenone,reduced ferredoxin [iron-sulfur] cluster:oxygen 3-oxidoreductase, EC 1.14.15.24
   O2, oxygen + 2 H+, proton + 2 Reduced ferredoxin + 3'-Hydroxyechinenone + 22.1477 prot_G01014 → H2O, water + 2 Oxidized ferredoxin + Adonixanthin  (chloroplast)
   Genes: ATws_4_4G32880

32. alpha-cryptoxanthin,reduced ferredoxin [iron-sulfur] cluster:oxygen 3-oxidoreductase (reversible), EC 1.14.15.24
   H2O, water + 2 Oxidized ferredoxin + Lutein + 0.509535 prot_G01368 → O2, oxygen + 2 H+, proton + 2 Reduced ferredoxin + alpha-Cryptoxanthin  (chloroplast)
   Genes: ATws_4_5G51150

33. 3'-hydroxyechinenone,reduced ferredoxin [iron-sulfur] cluster:oxygen 3-oxidoreductase, EC 1.14.15.24
   O2, oxygen + 2 H+, proton + 2 Reduced ferredoxin + 3'-Hydroxyechinenone + 0.575142 prot_G01368 → H2O, water + 2 Oxidized ferredoxin + Adonixanthin  (chloroplast)
   Genes: ATws_4_5G51150

34. 3-hydroxyechinenone,reduced ferredoxin [iron-sulfur] cluster:oxygen 3-oxidoreductase, EC 1.14.15.24
   O2, oxygen + 2 H+, proton + 2 Reduced ferredoxin + 3-Hydroxyechinenone + 22.0016 prot_G01014 → H2O, water + 2 Oxidized ferredoxin + Adonixanthin  (chloroplast)
   Genes: ATws_4_4G32880

35. 3-hydroxyechinenone,reduced ferredoxin [iron-sulfur] cluster:oxygen 3-oxidoreductase, EC 1.14.15.24
   O2, oxygen + 2 H+, proton + 2 Reduced ferredoxin + 3-Hydroxyechinenone + 0.612239 prot_G01368 → H2O, water + 2 Oxidized ferredoxin + Adonixanthin  (chloroplast)
   Genes: ATws_4_5G51150

36. alpha-carotene,[reduced NADPH---hemoprotein reductase]:oxygen oxidoreductase (3-hydroxylating), EC 1.14.14.158
   O2, oxygen + H+, proton + [Reduced NADPH---hemoprotein reductase] + alpha-Carotene + 42.3588 prot_G00694 → H2O, water + [Oxidized NADPH---hemoprotein reductase] + alpha-Cryptoxanthin  (chloroplast)
   Genes: ATws_4_3G48380

37. cytochrome P-450 reductase, EC 1.6.2.4
   Nicotinamide adenine dinucleotide phosphate - reduced + [Oxidized NADPH---hemoprotein reductase] + 0.447296 prot_standard → Nicotinamide adenine dinucleotide phosphate + [Reduced NADPH---hemoprotein reductase]  (chloroplast)
   Note: Probably in the ER; noother way to reduce this compound was found

38. cytochrome P-450 reductase (reversible), EC 1.6.2.4
   Nicotinamide adenine dinucleotide phosphate + [Reduced NADPH---hemoprotein reductase] + 0.447296 prot_standard → Nicotinamide adenine dinucleotide phosphate - reduced + [Oxidized NADPH---hemoprotein reductase]  (chloroplast)
   Note: Probably in the ER; noother way to reduce this compound was found

39. alpha-cryptoxanthin,reduced ferredoxin [iron-sulfur] cluster:oxygen 3-oxidoreductase, EC 1.14.15.24
   O2, oxygen + 2 H+, proton + 2 Reduced ferredoxin + alpha-Cryptoxanthin + 0.121309 prot_G01014 → H2O, water + 2 Oxidized ferredoxin + Lutein  (chloroplast)
   Genes: ATws_4_4G32880

40. alpha-cryptoxanthin,reduced ferredoxin [iron-sulfur] cluster:oxygen 3-oxidoreductase, EC 1.14.15.24
   O2, oxygen + 2 H+, proton + 2 Reduced ferredoxin + alpha-Cryptoxanthin + 0.119238 prot_G01368 → H2O, water + 2 Oxidized ferredoxin + Lutein  (chloroplast)
   Genes: ATws_4_5G51150

41. beta-carotene,reduced ferredoxin [iron-sulfur] cluster:oxygen 3-oxidoreductase, EC 1.14.15.24
   2 O2, oxygen + 4 H+, proton + 4 Reduced ferredoxin + beta-Carotene + 24.5069 prot_G01014 → 2 H2O, water + 4 Oxidized ferredoxin + Zeaxanthin  (chloroplast)
   Genes: ATws_4_4G32880

42. zeaxanthin,NADH:oxygen oxidoreductase, EC 1.14.15.21
   2 O2, oxygen + 4 H+, proton + 4 Reduced ferredoxin + Zeaxanthin + 2.12108 prot_G01338 → 2 H2O, water + 4 Oxidized ferredoxin + Violaxanthin  (chloroplast)
   Genes: ATws_4_5G65460

43. violaxanthin:ascorbate oxidoreductase, EC 1.23.5.1
   Ascorbate + Violaxanthin + 0.0132481 prot_G00290 → H2O, water + Dehydroascorbate + Antheraxanthin  (chloroplast)
   Genes: ATws_4_1G17480

44. antheraxanthin:ascorbate oxidoreductase, EC 1.23.5.1
   Ascorbate + Antheraxanthin + 0.0132481 prot_G00290 → H2O, water + Dehydroascorbate + Zeaxanthin  (chloroplast)
   Genes: ATws_4_1G17480

45. beta-carotene,reduced ferredoxin [iron-sulfur] cluster:oxygen 3-oxidoreductase, EC 1.14.15.24
   2 O2, oxygen + 4 H+, proton + 4 Reduced ferredoxin + beta-Carotene + 0.981764 prot_G01368 → 2 H2O, water + 4 Oxidized ferredoxin + Zeaxanthin  (chloroplast)
   Genes: ATws_4_5G51150

46. carotenoid beta-end group lyase (decyclizing); 5.5.1.19
   delta-Carotene + 0.447296 prot_standard → alpha-Carotene  (chloroplast)

47. carotenoid psi-end group lyase (decyclizing); 5.5.1.18
   delta-Carotene + 1.45721 prot_Q38932 → epsilon-Carotene  (chloroplast)
   Genes: At5g57030

48. carotenoid psi-end group lyase (decyclizing); 5.5.1.18 (reversible)
   epsilon-Carotene + 2.03112 prot_Q38932 → delta-Carotene  (chloroplast)
   Genes: At5g57030

49. carotenoid psi-end group lyase (decyclizing); 5.5.1.18 (reversible)
   alpha-Zeacarotene + 1.67564 prot_Q38932 → all-trans-Neurosporene  (chloroplast)
   Genes: At5g57030

50. carotenoid beta-end group lyase (decyclizing); 5.5.1.19
   all-trans-Neurosporene + 61.163 prot_Q38933 → beta-Zeacarotene  (chloroplast)
   Genes: At3g10230

51. carotenoid beta-end group lyase (decyclizing); 5.5.1.19 (reversible)
   beta-Zeacarotene + 61.163 prot_Q38933 → all-trans-Neurosporene  (chloroplast)
   Genes: At3g10230

52. carotenoid psi-end group lyase (decyclizing); 5.5.1.18
   all-trans-Neurosporene + 1.15084 prot_Q38932 → alpha-Zeacarotene  (chloroplast)
   Genes: At5g57030

53. carotenoid beta-end group lyase (decyclizing); 5.5.1.19
   beta-Zeacarotene + 61.163 prot_Q38933 → 7,8-Dihydro-beta-carotene  (chloroplast)
   Genes: At3g10230

54. carotenoid beta-end group lyase (decyclizing); 5.5.1.19 (reversible)
   7,8-Dihydro-beta-carotene + 61.163 prot_Q38933 → beta-Zeacarotene  (chloroplast)
   Genes: At3g10230

55. carotenoid psi-end group lyase (decyclizing); 5.5.1.18
   Lycopene + 2.96465 prot_G01196 → delta-Carotene  (chloroplast)
   Genes: ATws_4_5G55460

56. geranylgeranyl-diphosphate:geranylgeranyl-diphosphate geranylgeranyltransferase (prephytoene-diphosphate-forming); 2.5.2.32, EC 2.5.1.32, 2.5.1.148
   2 Geranylgeranyl_diphosphate + 208.583 prot_G01548 → Diphosphate, Pyrophosphate + Prephytoene diphosphate  (chloroplast)
   Genes: ATws_4_5G24800

57. geranylgeranyl-diphosphate:geranylgeranyl-diphosphate geranylgeranyltransferase (prephytoene-diphosphate-forming); 2.5.2.32 (reversible), EC 2.5.1.32, 2.5.1.148
   Diphosphate, Pyrophosphate + Prephytoene diphosphate + 208.583 prot_G01548 → 2 Geranylgeranyl_diphosphate  (chloroplast)
   Genes: ATws_4_5G24800

58. prephytoene diphosphate:geranylgeranyl-diphosphate geranylgeranyltransferase; 2.5.2.32 (reversible), EC 2.5.1.32
   Diphosphate, Pyrophosphate + 15-cis-Phytoene + 248.688 prot_P37271 → Prephytoene diphosphate  (chloroplast)
   Genes: At5g17230

59. prephytoene diphosphate:geranylgeranyl-diphosphate geranylgeranyltransferase; 2.5.2.32, EC 2.5.1.32
   Prephytoene diphosphate + 248.688 prot_P37271 → Diphosphate, Pyrophosphate + 15-cis-Phytoene  (chloroplast)
   Genes: At5g17230

60. 15-cis-phytoene:plastoquinone oxidoreductase, EC 1.3.5.5
   15-cis-Phytoene + 2 Plastoquinone-9 + 0.330582 prot_G01035 → 2 Plastoquinol-9 + 9,15,9'-tricis-zeta-Carotene  (chloroplast)
   Genes: ATws_4_4G20830

61. 9,15,9'-tricis-zeta-carotene cis-trans-isomerase, EC 5.2.1.12
   9,15,9'-tricis-zeta-Carotene + 1.42176 prot_Q9SAC0 → 9,9'-dicis-zeta-Carotene  (chloroplast)
   Genes: At1g10830

62. 9,15,9'-tricis-zeta-carotene cis-trans-isomerase (reversible), EC 5.2.1.12
   9,9'-dicis-zeta-Carotene + 1.42176 prot_Q9SAC0 → 9,15,9'-tricis-zeta-Carotene  (chloroplast)
   Genes: At1g10830

63. 9,9'-dicis-zeta-carotene:quinone oxidoreductase, EC 1.3.5.6
   Quinone + 9,9'-dicis-zeta-Carotene + 0.447296 prot_standard → Hydroquinone + 7,9,9'-tricis-Neurosporene  (chloroplast)

64. 9,9'-dicis-zeta-carotene:quinone oxidoreductase (reversible), EC 1.3.5.6
   Hydroquinone + 7,9,9'-tricis-Neurosporene + 0.447296 prot_standard → Quinone + 9,9'-dicis-zeta-Carotene  (chloroplast)

65. 7,9,9'-tricis-neurosporene:quinone oxidoreductase, EC 1.3.5.6
   Quinone + 7,9,9'-tricis-Neurosporene + 0.447296 prot_standard → Hydroquinone + 7,9,7',9'-tetracis-Lycopene  (chloroplast)

66. 7,9,9'-tricis-neurosporene:quinone oxidoreductase (reversible), EC 1.3.5.6
   Hydroquinone + 7,9,7',9'-tetracis-Lycopene + 0.447296 prot_standard → Quinone + 7,9,9'-tricis-Neurosporene  (chloroplast)

67. 15-cis-phytoene:plastoquinone oxidoreductase, EC 1.3.5.5
   15-cis-Phytoene + Plastoquinone-9 + 0.330582 prot_G01035 → Plastoquinol-9 + 15,9'-dicis-Phytofluene  (chloroplast)
   Genes: ATws_4_4G20830

68. 15,9'-dicis-phytofluene:plastoquinone oxidoreductase, EC 1.3.5.5
   Plastoquinone-9 + 15,9'-dicis-Phytofluene + 0.264917 prot_G01035 → Plastoquinol-9 + 9,15,9'-tricis-zeta-Carotene  (chloroplast)
   Genes: ATws_4_4G20830

69. prephytoene diphosphate:geranylgeranyl-diphosphate geranylgeranyltransferase; 2.5.2.32, EC 2.5.1.32
   Prephytoene diphosphate + 208.583 prot_G01548 → Diphosphate, Pyrophosphate + all-trans-Phytoene  (chloroplast)
   Genes: ATws_4_5G24800

70. 15-cis-phytoene:plastoquinone oxidoreductase, EC 1.3.5.5
   all-trans-Phytoene + Nicotinamide adenine dinucleotide + 0.330582 prot_G01035 → Nicotinamide adenine dinucleotide - reduced + H+, proton + all-trans-Phytofluene  (chloroplast)
   Genes: ATws_4_4G20830

71. 15-cis-phytoene:acceptor oxidoreductase, EC 1.3.5.5, 1.3.99.30
   all-trans-Phytofluene + Nicotinamide adenine dinucleotide + 0.264917 prot_G01035 → Nicotinamide adenine dinucleotide - reduced + H+, proton + all-trans-zeta-Carotene  (chloroplast)
   Genes: ATws_4_4G20830

Genes: ATws_4_5G24800, At5g17230, ATws_4_4G20830, At3g10230, ATws_4_5G65460, At5g57030, ATws_4_5G55460, ATws_4_1G17480, ATws_4_4G32880, ATws_4_5G51150, ATws_4_3G48380, At1g10830

Subsystem: Carotenoid metabolism